Fatty acid biosynthesis in Escherichia coli 180200
Subsystem of AGORA2 Escherichia coli 180200, a genome-scale metabolic model of Escherichia coli 180200, version 2.01. It holds 3 reactions and 2 genes.

- 3-Hydroxy-OPC4-CoA + Nicotinamide adenine dinucleotide <=> 3-Oxo-OPC4-CoA + proton + Nicotinamide adenine dinucleotide - reduced in the cytosol. 3-Hydroxy-OPC4-CoA :NAD+ Oxidoreductase, encoded by EC180200_RS22675 or EC180200_RS14325.
- 3-Hydroxy-OPC6-CoA + Nicotinamide adenine dinucleotide <=> 3-Oxo-OPC6-CoA + proton + Nicotinamide adenine dinucleotide - reduced in the cytosol. 3-Hydroxy-OPC6-CoA:NAD+ Oxidoreductase, encoded by EC180200_RS14325 or EC180200_RS22675.
- 3-Hydroxy-OPC8-CoA + Nicotinamide adenine dinucleotide <=> 3-Oxo-OPC8-CoA + proton + Nicotinamide adenine dinucleotide - reduced in the cytosol. 3-Hydroxy-OPC8-CoA:NAD+ Oxidoreductase, encoded by EC180200_RS14325 or EC180200_RS22675.

Genes: EC180200_RS22675, EC180200_RS14325